A KEGG organism pathway
Organism: Bacillus licheniformis DSM 13 = ATCC 14580 (Prokaryotes > Bacteria > Bacilli > Bacillus)
The steps and any description are KEGG's general ones. This genome's genes are matched to them by orthology.

## Reaction sequence 1
Step 1: L-Glutamyl-tRNA(Glu) => (S)-4-Amino-5-oxopentanoate. L-Glutamyl-tRNA(Glu) + NADPH + H+ <=> (S)-4-Amino-5-oxopentanoate + tRNA(Glu) + NADP+ (R04109, EC 1.2.1.70). Catalysed by glutamyl-tRNA reductase: hemA (BLi02947).
Step 2: (S)-4-Amino-5-oxopentanoate => 5-Aminolevulinate. 5-Aminolevulinate <=> (S)-4-Amino-5-oxopentanoate (R02272, EC 5.4.3.8). Catalysed by glutamate-1-semialdehyde 2,1-aminomutase: gsaB (BLi00898), hemL (BLi02942).
Step 3: 5-Aminolevulinate => Porphobilinogen. 2 5-Aminolevulinate <=> Porphobilinogen + 2 H2O (R00036, EC 4.2.1.24). Catalysed by porphobilinogen synthase: hemB (BLi02943).
Step 4: Porphobilinogen => Hydroxymethylbilane. 4 Porphobilinogen + H2O <=> Hydroxymethylbilane + 4 Ammonia (R00084, EC 2.5.1.61). Catalysed by hydroxymethylbilane synthase: hemC (BLi02945).
Step 5: Hydroxymethylbilane => Uroporphyrinogen III. Hydroxymethylbilane <=> Uroporphyrinogen III + H2O (R03165, EC 4.2.1.75). Catalysed by uroporphyrinogen-III synthase: yjjA (BLi02842), hemD (BLi02944); uroporphyrinogen III methyltransferase / synthase: nasF (BLi00486).
Step 6: Uroporphyrinogen III => Coproporphyrinogen III. Uroporphyrinogen III <=> Coproporphyrinogen III + 4 CO2 (R03197, EC 4.1.1.37). Catalysed by uroporphyrinogen decarboxylase: hemE (BLi01092).
Step 7: Coproporphyrinogen III => Coproporphyrin III. Coproporphyrinogen III + 3 Oxygen <=> Coproporphyrin III + 3 Hydrogen peroxide (R04178, EC 1.3.3.15). Catalysed by protoporphyrinogen/coproporphyrinogen III oxidase: hemY (BLi01094).
Step 8: Coproporphyrin III => Fe-coproporphyrin III. Fe-coproporphyrin III + 2 H+ <=> Coproporphyrin III + Fe2+ (R11329, EC 4.99.1.9). Catalysed by protoporphyrin/coproporphyrin ferrochelatase: hemH1 (BLi01093), hemH2 (BLi04115).
Step 9: Fe-coproporphyrin III => Heme. Fe-coproporphyrin III + 2 Hydrogen peroxide <=> Heme + 2 CO2 + 4 H2O (R11522, EC 1.3.98.5). Catalysed by hydrogen peroxide-dependent heme synthase: ywfI (BLi03998).

## Reaction sequence 2
Step 1: L-Glutamyl-tRNA(Glu) => (S)-4-Amino-5-oxopentanoate. Reaction R04109 (hemA), as in step 1 of reaction sequence 1.
Step 2: (S)-4-Amino-5-oxopentanoate => 5-Aminolevulinate. Reaction R02272 (gsaB, hemL), as in step 2 of reaction sequence 1.
Step 3: 5-Aminolevulinate => Porphobilinogen. Reaction R00036 (hemB), as in step 3 of reaction sequence 1.
Step 4: Porphobilinogen => Hydroxymethylbilane. Reaction R00084 (hemC), as in step 4 of reaction sequence 1.
Step 5: Hydroxymethylbilane => Uroporphyrinogen III. Reaction R03165 (yjjA, hemD, nasF), as in step 5 of reaction sequence 1.
Step 6: Uroporphyrinogen III => Precorrin 2. 2 S-Adenosyl-L-methionine + Uroporphyrinogen III <=> 2 S-Adenosyl-L-homocysteine + Precorrin 2 (R03194, EC 2.1.1.107). Catalysed by uroporphyrin-III C-methyltransferase: cysG (BLi01782); uroporphyrinogen III methyltransferase / synthase: nasF.
Step 7: Precorrin 2 => Sirohydrochlorin. Precorrin 2 + NAD+ <=> Sirohydrochlorin + NADH + H+ (R03947, EC 1.3.1.76). Catalysed by precorrin-2 dehydrogenase: sirC (BLi01784).
Step 8: Sirohydrochlorin => Siroheme. Siroheme + 2 H+ <=> Fe2+ + Sirohydrochlorin (R02864, EC 4.99.1.4). Catalysed by sirohydrochlorin ferrochelatase: sirB (BLi01783).

## Reaction sequence 3 (genes listed for only part of it)
Step 1: L-Glutamate => L-Glutamyl-tRNA(Glu). Reaction R05578. No gene is listed for this step.
Step 2: L-Glutamyl-tRNA(Glu) => (S)-4-Amino-5-oxopentanoate. Reaction R04109 (hemA), as in step 1 of reaction sequence 1.
Step 3: (S)-4-Amino-5-oxopentanoate => 5-Aminolevulinate. Reaction R02272 (gsaB, hemL), as in step 2 of reaction sequence 1.
Step 4: 5-Aminolevulinate => Porphobilinogen. Reaction R00036 (hemB), as in step 3 of reaction sequence 1.
Step 5: Porphobilinogen => Hydroxymethylbilane. Reaction R00084 (hemC), as in step 4 of reaction sequence 1.
Step 6: Hydroxymethylbilane => Uroporphyrinogen III. Reaction R03165 (yjjA, hemD, nasF), as in step 5 of reaction sequence 1.
Step 7: Uroporphyrinogen III => Coproporphyrinogen III. Reaction R03197 (hemE), as in step 6 of reaction sequence 1.
Step 8: Coproporphyrinogen III => Protoporphyrinogen IX. Coproporphyrinogen III + 2 S-Adenosyl-L-methionine <=> Protoporphyrinogen IX + 2 CO2 + 2 L-Methionine + 2 5'-Deoxyadenosine (R06895, EC 1.3.98.3). Catalysed by oxygen-independent coproporphyrinogen III oxidase: hemZ (BLi01061), hemN (BLi02742).
Step 9: Protoporphyrinogen IX => Protoporphyrin. Protoporphyrinogen IX + 3 Oxygen <=> Protoporphyrin + 3 Hydrogen peroxide (R03222, EC 1.3.3.4). Catalysed by protoporphyrinogen/coproporphyrinogen III oxidase: hemY.
Step 10: Protoporphyrin => Heme. Protoporphyrin + Fe2+ <=> Heme + 2 H+ (R00310, EC 4.98.1.1). Catalysed by protoporphyrin/coproporphyrin ferrochelatase: hemH1, hemH2.

## Further reactions
Cob(II)yrinate a,c diamide => Adenosyl cobyrinate a,c diamide. 2 ATP + 2 Cob(II)yrinate a,c diamide + [Reduced NADPH---hemoprotein reductase] <=> 2 Triphosphate + 2 Adenosyl cobyrinate a,c diamide + [Oxidized NADPH---hemoprotein reductase] (R12184, EC 2.5.1.17). Catalysed by cob(I)alamin adenosyltransferase: yvqK (BLi03499).
Fe-coproporphyrin III => Heme. Fe-coproporphyrin III + 2 S-Adenosyl-L-methionine <=> Heme + 2 CO2 + 2 5'-Deoxyadenosine + 2 L-Methionine (R12002, EC 1.3.98.6). Catalysed by AdoMet-dependent heme synthase: BLi02077.
Cob(I)yrinate a,c diamide => Adenosyl cobyrinate a,c diamide. Cob(I)yrinate a,c diamide + ATP <=> Adenosyl cobyrinate a,c diamide + Triphosphate (R05220, EC 2.5.1.17). Catalysed by cob(I)alamin adenosyltransferase: yvqK.
Uroporphyrinogen I => Coproporphyrinogen I. Uroporphyrinogen I <=> Coproporphyrinogen I + 4 CO2 (R04972, EC 4.1.1.37). Catalysed by uroporphyrinogen decarboxylase: hemE.
Heme => Heme O. Heme + H2O + trans,trans-Farnesyl diphosphate <=> Heme O + Diphosphate (R07411, EC 2.5.1.141). Catalysed by heme o synthase: ctaB (BLi01705).
Heme O => Heme A. Heme O + H2O + 2 Acceptor <=> Heme A + 2 Reduced acceptor (R07412, EC 1.17.99.9). Catalysed by heme a synthase: ctaA (BLi01704).
Cob(I)alamin => Cobamide coenzyme. ATP + Cob(I)alamin <=> Triphosphate + Cobamide coenzyme (R01492, EC 2.5.1.17). Catalysed by cob(I)alamin adenosyltransferase: yvqK.
Cobinamide => Adenosyl cobinamide. ATP + Cobinamide <=> Triphosphate + Adenosyl cobinamide (R07268, EC 2.5.1.17). Catalysed by cob(I)alamin adenosyltransferase: yvqK.

Name of this pathway: Porphyrin metabolism - Bacillus licheniformis DSM 13 = ATCC 14580
KEGG pathway bld00860
Class: Metabolism > Metabolism of cofactors and vitamins

## Modules complete in this genome
Siroheme biosynthesis, glutamyl-tRNA => siroheme (M00846)
Heme biosynthesis, bacteria, glutamyl-tRNA => coproporphyrin III => heme (M00926)
